Riboflavin metabolism in an organism or community that the file does not name
Subsystem of iCbu641_GSM_model_Clostridium_sp_IBUN_13A (danielpgp1012/Systems-Biology), a genome-scale metabolic model of an organism or community that the file does not name. It holds 10 reactions and 11 genes.
The model file names no subsystems; reactions are grouped by the subsystem or pathway that their identifiers have in BiGG, VMH, KEGG or MetaCyc, so a group may be only a fragment of its pathway.

1. GTP 7,8-8,9-dihydrolase (pyrophosphate-forming)
   3 H2O + GTP => H+ + Diphosphate + Formate + 2,5-Diamino-6-(5-phospho-D-ribosylamino)pyrimidin-4(3H)-one  (cytoplasm)
   Genes: CBU1131 or CBU1393

2. 2,5-Diamino-6-hydroxy-4-(5-phosphoribosylamino)-pyrimidine
   H2O + H+ + 2,5-Diamino-6-(5-phospho-D-ribosylamino)pyrimidin-4(3H)-one => Ammonia + 5-Amino-6-(5'-phosphoribosylamino)uracil  (cytoplasm)
   Genes: CBU1112 or CBU1180

3. 5-amino-6-(5-phosphoribitylamino)uracil:NADP+ 1'-oxidoreductase
   H+ + NADPH + 5-Amino-6-(5'-phosphoribosylamino)uracil => NADP+ + 5-Amino-6-(5'-phospho-D-ribitylamino)uracil  (cytoplasm)
   Genes: CBU1112 or CBU1180

4. pyrimidine phosphatase
   H2O + 5-Amino-6-(5'-phospho-D-ribitylamino)uracil => H+ + Orthophosphate + 5-Amino-6-(1-D-ribitylamino)uracil  (cytoplasm)
   Genes: CBU3761

5. 6,7-Dimethyl-8-(1-D-ribityl)lumazine:6,7-dimethyl-8-(1-D-ribityl)
   5-Amino-6-(1-D-ribitylamino)uracil + L-3,4-Dihydroxybutan-2-one 4-phosphate => 2 H2O + H+ + Orthophosphate + 6,7-Dimethyl-8-(D-ribityl)lumazine  (cytoplasm)
   Genes: CBU1160

6. 6,7-Dimethyl-8-(1-D-ribityl)lumazine:6,7-dimethyl-8-(1-D-ribityl)
   2 6,7-Dimethyl-8-(D-ribityl)lumazine => Riboflavin + 5-Amino-6-(1-D-ribitylamino)uracil  (cytoplasm)
   Genes: CBU1129 or CBU1401

7. Riboflavin-5-phosphate phosphohydrolase (acid optimum)
   H2O + FMN <=> H+ + Orthophosphate + Riboflavin  (cytoplasm)
   Genes: CBU4472

8. ATP:riboflavin 5'-phosphotransferase
   ATP + Riboflavin => ADP + FMN  (cytoplasm)
   Genes: CBU1134 or CBU1198

9. ATP:FMN adenylyltransferase
   ATP + FMN => Diphosphate + FAD  (cytoplasm)
   Genes: CBU1134 or CBU1198

10. 3,4-Dihydroxy-2-butanone 4-phosphate synthase
   D-Ribulose 5-phosphate => H+ + Formate + L-3,4-Dihydroxybutan-2-one 4-phosphate  (cytoplasm)
   Genes: CBU1131 or CBU1393